SRR9220002.asm1 (Gibbons-Lab/2021_microbiome_course_data): Glycerophospholipid metabolism
Organism: an organism or community that the file does not name
88 reactions and 8 genes.
The model file names no subsystems; reactions are grouped by the subsystem or pathway that their identifiers have in BiGG, VMH, KEGG or MetaCyc, so a group may be only a fragment of its pathway.

1. 2-acyl-glycerophospho-ethanolamine acyltransferase (n-C12:0)
   2-Acyl-sn-glycero-3-phosphoethanolamine (n-C12:0) + ATP + Dodecanoate (n-C12:0) => AMP + Phosphatidylethanolamine (didodecanoyl, n-C12:0) + Diphosphate  (cytosol)
   Genes: k141_16_4

2. 2-acyl-glycerophospho-ethanolamine acyltransferase (n-C14:0)
   2-Acyl-sn-glycero-3-phosphoethanolamine (n-C14:0) + ATP + Tetradecanoate (n-C14:0) => AMP + Phosphatidylethanolamine (ditetradecanoyl, n-C14:0) + Diphosphate  (cytosol)
   Genes: k141_16_4

3. 2-acyl-glycerophospho-ethanolamine acyltransferase (n-C16:0), EC 2.3.1.40
   2-Acyl-sn-glycero-3-phosphoethanolamine (n-C16:0) + ATP + Hexadecanoate (n-C16:0) => AMP + Phosphatidylethanolamine (dihexadecanoyl, n-C16:0) + Diphosphate  (cytosol)
   Genes: k141_16_4

4. 2-acyl-glycerophospho-ethanolamine acyltransferase (n-C18:0), EC 2.3.1.40
   2-Acyl-sn-glycero-3-phosphoethanolamine (n-C18:0) + ATP + Octadecanoate (n-C18:0) => AMP + Phosphatidylethanolamine (dioctadecanoyl, n-C18:0) + Diphosphate  (cytosol)
   Genes: k141_16_4

5. 2-acyl-glycerophospho-ethanolamine acyltransferase (n-C18:1)
   2-Acyl-sn-glycero-3-phosphoethanolamine (n-C18:1) + ATP + Octadecenoate (n-C18:1) => AMP + Phosphatidylethanolamine (dioctadec-11-enoyl, n-C18:1) + Diphosphate  (cytosol)
   Genes: k141_16_4

6. 2-acyl-glycerophospho-glycerol acyltransferase (n-C12:0)
   2-Acyl-sn-glycero-3-phosphoglycerol (n-C12:0) + ATP + Dodecanoate (n-C12:0) => AMP + Phosphatidylglycerol (didodecanoyl, n-C12:0) + Diphosphate  (cytosol)
   Genes: k141_16_4

7. 2-acyl-glycerophospho-glycerol acyltransferase (n-C14:0)
   2-Acyl-sn-glycero-3-phosphoglycerol (n-C14:0) + ATP + Tetradecanoate (n-C14:0) => AMP + Phosphatidylglycerol (ditetradecanoyl, n-C14:0) + Diphosphate  (cytosol)
   Genes: k141_16_4

8. 2-acyl-glycerophospho-glycerol acyltransferase (n-C16:0)
   2-Acyl-sn-glycero-3-phosphoglycerol (n-C16:0) + ATP + Hexadecanoate (n-C16:0) => AMP + Phosphatidylglycerol (dihexadecanoyl, n-C16:0) + Diphosphate  (cytosol)
   Genes: k141_16_4

9. Cardiolipin synthase (n-C16:0)
   2 Phosphatidylglycerol (dihexadecanoyl, n-C16:0) <=> Cardiolipin (tetrahexadecanoyl, n-C16:0) + Glycerol  (cytosol)

10. CLS
   CDP-1,2-dihexadecanoylglycerol + Phosphatidylglycerol (dihexadecanoyl, n-C16:0) <=> Cardiolipin (tetrahexadecanoyl, n-C16:0) + CMP + H+  (cytosol)

11. 2-acyl-glycerophospho-glycerol acyltransferase (n-C18:0)
   2-Acyl-sn-glycero-3-phosphoglycerol (n-C18:0) + ATP + Octadecanoate (n-C18:0) => AMP + Phosphatidylglycerol (dioctadecanoyl, n-C18:0) + Diphosphate  (cytosol)
   Genes: k141_16_4

12. 2-acyl-glycerophospho-glycerol acyltransferase (n-C18:1)
   2-Acyl-sn-glycero-3-phosphoglycerol (n-C18:1) + ATP + Octadecenoate (n-C18:1) => AMP + Phosphatidylglycerol (dioctadec-11-enoyl, n-C18:1) + Diphosphate  (cytosol)
   Genes: k141_16_4

13. Diacylglycerol kinase (n-C14:0)
   1,2-Diacyl-sn-glycerol (ditetradecanoyl, n-C14:0) + ATP => ADP + H+ + 1,2-ditetradecanoyl-sn-glycerol 3-phosphate  (cytosol)

14. CDP-diacylglycerol synthetase (n-C14:0), EC 2.7.7.41
   CTP + H+ + 1,2-ditetradecanoyl-sn-glycerol 3-phosphate => CDP-1,2-ditetradecanoylglycerol + Diphosphate  (cytosol)
   Genes: k141_28_474

15. Phosphatidylglycerol synthase (n-C14:0)
   CDP-1,2-ditetradecanoylglycerol + Glycerol 3-phosphate => CMP + H+ + Phosphatidylglycerophosphate (ditetradecanoyl, n-C14:0)  (cytosol)
   Genes: k141_20_116 or k141_28_463

16. Diacylglycerol kinase (n-C14:1)
   1,2-Diacyl-sn-glycerol (ditetradec-7-enoyl, n-C14:1) + ATP => ADP + H+ + 1,2-ditetradec-7-enoyl-sn-glycerol 3-phosphate  (cytosol)

17. CDP-diacylglycerol synthetase (n-C14:1), EC 2.7.7.41
   CTP + H+ + 1,2-ditetradec-7-enoyl-sn-glycerol 3-phosphate => CDP-1,2-ditetradec-7-enoylglycerol + Diphosphate  (cytosol)
   Genes: k141_28_474

18. Phosphatidylglycerol synthase (n-C14:1)
   CDP-1,2-ditetradec-7-enoylglycerol + Glycerol 3-phosphate => CMP + H+ + Phosphatidylglycerophosphate (ditetradec-7-enoyl, n-C14:1)  (cytosol)
   Genes: k141_20_116 or k141_28_463

19. Diacylglycerol kinase (n-C16:0), EC 2.7.1.107
   1,2-Diacyl-sn-glycerol (dihexadecanoyl, n-C16:0) + ATP => ADP + H+ + 1,2-dihexadecanoyl-sn-glycerol 3-phosphate  (cytosol)

20. CDP-diacylglycerol synthetase (n-C16:0), EC 2.7.7.41
   CTP + H+ + 1,2-dihexadecanoyl-sn-glycerol 3-phosphate => CDP-1,2-dihexadecanoylglycerol + Diphosphate  (cytosol)
   Genes: k141_28_474

21. CDP-Diacylglycerol pyrophostatase (n-C16:0), EC 3.6.1.26
   CDP-1,2-dihexadecanoylglycerol + H2O => CMP + 2 H+ + 1,2-dihexadecanoyl-sn-glycerol 3-phosphate  (cytosol)

22. Phosphatidylglycerol synthase (n-C16:0), EC 2.7.8.5
   CDP-1,2-dihexadecanoylglycerol + Glycerol 3-phosphate => CMP + H+ + Phosphatidylglycerophosphate (dihexadecanoyl, n-C16:0)  (cytosol)
   Genes: k141_20_116 or k141_28_463

23. Phosphatidylglycerol phosphate phosphatase (n-C16:0), EC 3.1.3.27
   H2O + Phosphatidylglycerophosphate (dihexadecanoyl, n-C16:0) => Phosphatidylglycerol (dihexadecanoyl, n-C16:0) + Phosphate  (cytosol)
   Genes: k141_19_35

24. Diacylglycerol kinase (n-C16:1)
   1,2-Diacyl-sn-glycerol (dihexadec-9-enoyl, n-C16:1) + ATP => ADP + H+ + 1,2-dihexadec-9-enoyl-sn-glycerol 3-phosphate  (cytosol)

25. CDP-diacylglycerol synthetase (n-C16:1), EC 2.7.7.41
   CTP + H+ + 1,2-dihexadec-9-enoyl-sn-glycerol 3-phosphate => CDP-1,2-dihexadec-9-enoylglycerol + Diphosphate  (cytosol)
   Genes: k141_28_474

26. Phosphatidylglycerol synthase (n-C16:1), EC 2.7.8.5
   CDP-1,2-dihexadec-9-enoylglycerol + Glycerol 3-phosphate => CMP + H+ + Phosphatidylglycerophosphate (dihexadec-9-enoyl, n-C16:1)  (cytosol)
   Genes: k141_20_116 or k141_28_463

27. Diacylglycerol kinase (n-C18:0)
   1,2-Diacyl-sn-glycerol (dioctadecanoyl, n-C18:0) + ATP => ADP + H+ + 1,2-dioctadecanoyl-sn-glycerol 3-phosphate  (cytosol)

28. CDP-diacylglycerol synthetase (n-C18:0), EC 2.7.7.41
   CTP + H+ + 1,2-dioctadecanoyl-sn-glycerol 3-phosphate => CDP-1,2-dioctadecanoylglycerol + Diphosphate  (cytosol)
   Genes: k141_28_474

29. Phosphatidylglycerol synthase (n-C18:0), EC 2.7.8.5
   CDP-1,2-dioctadecanoylglycerol + Glycerol 3-phosphate => CMP + H+ + Phosphatidylglycerophosphate (dioctadecanoyl, n-C18:0)  (cytosol)
   Genes: k141_20_116 or k141_28_463

30. Diacylglycerol kinase (n-C18:1)
   1,2-Diacyl-sn-glycerol (dioctadec-11-enoyl, n-C18:1) + ATP => ADP + H+ + 1,2-dioctadec-11-enoyl-sn-glycerol 3-phosphate  (cytosol)

31. CDP-diacylglycerol synthetase (n-C18:1), EC 2.7.7.41
   CTP + H+ + 1,2-dioctadec-11-enoyl-sn-glycerol 3-phosphate => CDP-1,2-dioctadec-11-enoylglycerol + Diphosphate  (cytosol)
   Genes: k141_28_474

32. Phosphatidylglycerol synthase (n-C18:1), EC 2.7.8.5
   CDP-1,2-dioctadec-11-enoylglycerol + Glycerol 3-phosphate => CMP + H+ + Phosphatidylglycerophosphate (dioctadec-11-enoyl, n-C18:1)  (cytosol)
   Genes: k141_20_116 or k141_28_463

33. Glycerol 3 phosphate dehydrogenase  NAD, EC 1.1.1.8, 1.1.1.94
   Dihydroxyacetone phosphate + H+ + NADH <=> Glycerol 3-phosphate + NAD+  (cytosol)
   Genes: k141_5_126

34. Glycerol-3-phosphate acyltransferase (C12:0), EC 2.3.1.15
   Dodecanoyl-ACP (n-C12:0ACP) + Glycerol 3-phosphate => 1-dodecanoyl-sn-glycerol 3-phosphate + Acyl carrier protein  (cytosol)

35. 1-tetradecanoyl-sn-glycerol 3-phosphate O-acyltransferase (n-C12:0), EC 2.3.1.51
   1-dodecanoyl-sn-glycerol 3-phosphate + Dodecanoyl-ACP (n-C12:0ACP) => Acyl carrier protein + 1,2-didodecanoyl-sn-glycerol 3-phosphate  (cytosol)
   Genes: k141_20_126

36. CDP-diacylglycerol synthetase (n-C12:0), EC 2.7.7.41
   CTP + H+ + 1,2-didodecanoyl-sn-glycerol 3-phosphate => CDP-1,2-didodecanoylglycerol + Diphosphate  (cytosol)
   Genes: k141_28_474

37. Phosphatidylglycerol synthase (n-C12:0), EC 2.7.8.5
   CDP-1,2-didodecanoylglycerol + Glycerol 3-phosphate => CMP + H+ + Phosphatidylglycerophosphate (didodecanoyl, n-C12:0)  (cytosol)
   Genes: k141_20_116 or k141_28_463

38. Glycerol-3-phosphate acyltransferase (C14:1), EC 2.3.1.15
   Glycerol 3-phosphate + Cis-tetradec-7-enoyl-[acyl-carrier protein] (n-C14:1) => 1-tetradec-7-enoyl-sn-glycerol 3-phosphate + Acyl carrier protein  (cytosol)

39. 1-tetradec-7-enoyl-sn-glycerol 3-phosphate O-acyltransferase (n-C14:1), EC 2.3.1.51
   1-tetradec-7-enoyl-sn-glycerol 3-phosphate + Cis-tetradec-7-enoyl-[acyl-carrier protein] (n-C14:1) => Acyl carrier protein + 1,2-ditetradec-7-enoyl-sn-glycerol 3-phosphate  (cytosol)
   Genes: k141_20_126

40. Glycerol-3-phosphate acyltransferase (C16:1), EC 2.3.1.15
   Glycerol 3-phosphate + Cis-hexadec-9-enoyl-[acyl-carrier protein] (n-C16:1) => 1-hexadec-9-enoyl-sn-glycerol 3-phosphate + Acyl carrier protein  (cytosol)

41. 1-hexadec-7-enoyl-sn-glycerol 3-phosphate O-acyltransferase (n-C16:1), EC 2.3.1.51
   1-hexadec-9-enoyl-sn-glycerol 3-phosphate + Cis-hexadec-9-enoyl-[acyl-carrier protein] (n-C16:1) => Acyl carrier protein + 1,2-dihexadec-9-enoyl-sn-glycerol 3-phosphate  (cytosol)
   Genes: k141_20_126

42. Glycerophosphodiester phosphodiesterase (Glycerophosphocholine), EC 3.1.4.2, 3.1.4.46
   Sn-Glycero-3-phosphocholine + H2O => Choline + Glycerol 3-phosphate + H+  (cytosol)
   Genes: k141_5_63

43. Glycerophosphodiester phosphodiesterase (Glycerophosphoethanolamine), EC 3.1.4.2, 3.1.4.46
   Sn-Glycero-3-phosphoethanolamine + H2O => Ethanolamine + Glycerol 3-phosphate + H+  (cytosol)
   Genes: k141_5_63

44. Glycerophosphodiester phosphodiesterase (Glycerophosphoinositol), EC 3.1.4.44
   Sn-Glycero-3-phospho-1-inositol + H2O => Glycerol 3-phosphate + H+ + Myo-Inositol  (cytosol)
   Genes: k141_5_63

45. Lysophospholipase L2 (2-acylglycerophosphoglycerol, n-C14:1)
   2-Acyl-sn-glycero-3-phosphoglycerol (n-C14:1) + H2O => Glycerophosphoglycerol + H+ + Tetradecenoate (n-C14:1)  (cytosol)

46. Glycerophosphodiester phosphodiesterase (Glycerophosphoglycerol), EC 3.1.4.46
   Glycerophosphoglycerol + H2O => Glycerol 3-phosphate + Glycerol + H+  (cytosol)
   Genes: k141_5_63

47. 2-acyl-glycerophospho-ethanolamine acyltransferase (n-C14:1)
   2-Acyl-sn-glycero-3-phosphoethanolamine (n-C14:1) + ATP + Tetradecenoate (n-C14:1) => AMP + Phosphatidylethanolamine (ditetradec-7-enoyl, n-C14:1) + Diphosphate  (cytosol)
   Genes: k141_16_4

48. 2-acyl-glycerophospho-glycerol acyltransferase (n-C14:1)
   2-Acyl-sn-glycero-3-phosphoglycerol (n-C14:1) + ATP + Tetradecenoate (n-C14:1) => AMP + Phosphatidylglycerol (ditetradec-7-enoyl, n-C14:1) + Diphosphate  (cytosol)
   Genes: k141_16_4

49. Lysophospholipase L2 (2-acylglycerophosphoglycerol, n-C16:1)
   2-Acyl-sn-glycero-3-phosphoglycerol (n-C16:1) + H2O => Glycerophosphoglycerol + H+ + Hexadecenoate (n-C16:1)  (cytosol)

50. 2-acyl-glycerophospho-ethanolamine acyltransferase (n-C16:1)
   2-Acyl-sn-glycero-3-phosphoethanolamine (n-C16:1) + ATP + Hexadecenoate (n-C16:1) => AMP + Phosphatidylethanolamine (dihexadec-9enoyl, n-C16:1) + Diphosphate  (cytosol)
   Genes: k141_16_4

51. 2-acyl-glycerophospho-glycerol acyltransferase (n-C16:1)
   2-Acyl-sn-glycero-3-phosphoglycerol (n-C16:1) + ATP + Hexadecenoate (n-C16:1) => AMP + Phosphatidylglycerol (dihexadec-9-enoyl, n-C16:1) + Diphosphate  (cytosol)
   Genes: k141_16_4

52. Phosphatidate phosphatase (periplasmic, n-C14:1)
   H2O + 1,2-ditetradec-7-enoyl-sn-glycerol 3-phosphate => 1,2-Diacyl-sn-glycerol (ditetradec-7-enoyl, n-C14:1) + Phosphate  (periplasm)

53. Phosphatidate phosphatase (periplasmic, n-C16:0), EC 3.1.3.4
   H2O + 1,2-dihexadecanoyl-sn-glycerol 3-phosphate => 1,2-Diacyl-sn-glycerol (dihexadecanoyl, n-C16:0) + Phosphate  (periplasm)

54. Phosphatidate phosphatase (periplasmic, n-C16:1)
   H2O + 1,2-dihexadec-9-enoyl-sn-glycerol 3-phosphate => 1,2-Diacyl-sn-glycerol (dihexadec-9-enoyl, n-C16:1) + Phosphate  (periplasm)

55. Phosphatidylglycerol phosphate phosphatase (periplasm, n-C14:0), EC 3.1.3.27
   H2O + Phosphatidylglycerophosphate (didodecanoyl, n-C12:0) => Phosphatidylglycerol (didodecanoyl, n-C12:0) + Phosphate  (periplasm)

56. Phospholipase A1 (phosphatidylglycerol, n-C12:0) (periplasm)
   H2O + Phosphatidylglycerol (didodecanoyl, n-C12:0) => 2-Acyl-sn-glycero-3-phosphoglycerol (n-C12:0) + Dodecanoate (n-C12:0) + H+  (periplasm)

57. Phospholipase A2 (phosphatidylglycerol, n-C12:0) (periplasm)
   H2O + Phosphatidylglycerol (didodecanoyl, n-C12:0) => 1-Acyl-sn-glycero-3-phosphoglycerol (n-C12:0) + Dodecanoate (n-C12:0) + H+  (periplasm)

58. Lysophospholipase L1 (2-acylglycerophosphoglycerol, n-C12:0) (periplasm)
   1-Acyl-sn-glycero-3-phosphoglycerol (n-C12:0) + H2O => Dodecanoate (n-C12:0) + Glycerophosphoglycerol + H+  (periplasm)

59. Phosphatidylglycerol phosphate phosphatase (periplasm, n-C14:0)
   H2O + Phosphatidylglycerophosphate (ditetradecanoyl, n-C14:0) => Phosphatidylglycerol (ditetradecanoyl, n-C14:0) + Phosphate  (periplasm)

60. Cardiolipin synthase (periplasmic, n-C14:0)
   2 Phosphatidylglycerol (ditetradecanoyl, n-C14:0) <=> Cardiolipin (tetratetradecanoyl, n-C14:0) + Glycerol  (periplasm)

61. Cardiolipin hydrolase (periplasm, n-C14:0)
   Cardiolipin (tetratetradecanoyl, n-C14:0) + H2O => H+ + 1,2-ditetradecanoyl-sn-glycerol 3-phosphate + Phosphatidylglycerol (ditetradecanoyl, n-C14:0)  (periplasm)

62. Phosphatidate phosphatase (periplasmic, n-C14:0)
   H2O + 1,2-ditetradecanoyl-sn-glycerol 3-phosphate => 1,2-Diacyl-sn-glycerol (ditetradecanoyl, n-C14:0) + Phosphate  (periplasm)

63. Phospholipase A1 (phosphatidylglycerol, n-C14:0) (periplasm)
   H2O + Phosphatidylglycerol (ditetradecanoyl, n-C14:0) => 2-Acyl-sn-glycero-3-phosphoglycerol (n-C14:0) + H+ + Tetradecanoate (n-C14:0)  (periplasm)

64. Cardiolipin synthase (periplasmic, n-C18:0)
   2 Phosphatidylglycerol (dioctadecanoyl, n-C18:0) <=> Cardiolipin (tetraoctadecanoyl, n-C18:0) + Glycerol  (periplasm)

65. Cardiolipin hydrolase (periplasm, n-C18:0)
   Cardiolipin (tetraoctadecanoyl, n-C18:0) + H2O => H+ + 1,2-dioctadecanoyl-sn-glycerol 3-phosphate + Phosphatidylglycerol (dioctadecanoyl, n-C18:0)  (periplasm)

66. Phosphatidate phosphatase (periplasmic, n-C18:0)
   H2O + 1,2-dioctadecanoyl-sn-glycerol 3-phosphate => 1,2-Diacyl-sn-glycerol (dioctadecanoyl, n-C18:0) + Phosphate  (periplasm)

67. Phospholipase A1 (phosphatidylglycerol, n-C18:0) (periplasm)
   H2O + Phosphatidylglycerol (dioctadecanoyl, n-C18:0) => 2-Acyl-sn-glycero-3-phosphoglycerol (n-C18:0) + H+ + Octadecanoate (n-C18:0)  (periplasm)

68. Cardiolipin synthase (periplasmic, n-C18:1)
   2 Phosphatidylglycerol (dioctadec-11-enoyl, n-C18:1) <=> Cardiolipin (tetraoctadec-11-enoyl, n-C18:1) + Glycerol  (periplasm)

69. Cardiolipin hydrolase (periplasm, n-C18:1)
   Cardiolipin (tetraoctadec-11-enoyl, n-C18:1) + H2O => H+ + 1,2-dioctadec-11-enoyl-sn-glycerol 3-phosphate + Phosphatidylglycerol (dioctadec-11-enoyl, n-C18:1)  (periplasm)

70. Phosphatidate phosphatase (periplasmic, n-C18:1)
   H2O + 1,2-dioctadec-11-enoyl-sn-glycerol 3-phosphate => 1,2-Diacyl-sn-glycerol (dioctadec-11-enoyl, n-C18:1) + Phosphate  (periplasm)

71. Phospholipase A1 (phosphatidylglycerol, n-C18:1) (periplasm)
   H2O + Phosphatidylglycerol (dioctadec-11-enoyl, n-C18:1) => 2-Acyl-sn-glycero-3-phosphoglycerol (n-C18:1) + H+ + Octadecenoate (n-C18:1)  (periplasm)

72. Phosphatidylglycerol phosphate phosphatase (periplasm, n-C14:1)
   H2O + Phosphatidylglycerophosphate (ditetradec-7-enoyl, n-C14:1) => Phosphatidylglycerol (ditetradec-7-enoyl, n-C14:1) + Phosphate  (periplasm)

73. Phospholipase A1 (phosphatidylglycerol, n-C14:1) (periplasm)
   H2O + Phosphatidylglycerol (ditetradec-7-enoyl, n-C14:1) => 2-Acyl-sn-glycero-3-phosphoglycerol (n-C14:1) + H+ + Tetradecenoate (n-C14:1)  (periplasm)

74. Phosphatidylglycerol phosphate phosphatase (periplasm, n-C16:0), EC 3.1.3.27
   H2O + Phosphatidylglycerophosphate (dihexadecanoyl, n-C16:0) => Phosphatidylglycerol (dihexadecanoyl, n-C16:0) + Phosphate  (periplasm)

75. Phospholipase A1 (phosphatidylglycerol, n-C16:0) (periplasm)
   H2O + Phosphatidylglycerol (dihexadecanoyl, n-C16:0) => 2-Acyl-sn-glycero-3-phosphoglycerol (n-C16:0) + H+ + Hexadecanoate (n-C16:0)  (periplasm)

76. Phosphatidylglycerol phosphate phosphatase (periplasm, n-C16:1), EC 3.1.3.27
   H2O + Phosphatidylglycerophosphate (dihexadec-9-enoyl, n-C16:1) => Phosphatidylglycerol (dihexadec-9-enoyl, n-C16:1) + Phosphate  (periplasm)

77. Phospholipase A1 (phosphatidylglycerol, n-C16:1) (periplasm)
   H2O + Phosphatidylglycerol (dihexadec-9-enoyl, n-C16:1) => 2-Acyl-sn-glycero-3-phosphoglycerol (n-C16:1) + H+ + Hexadecenoate (n-C16:1)  (periplasm)

78. Phosphatidylglycerol phosphate phosphatase (periplasm, n-C18:0), EC 3.1.3.27
   H2O + Phosphatidylglycerophosphate (dioctadecanoyl, n-C18:0) => Phosphatidylglycerol (dioctadecanoyl, n-C18:0) + Phosphate  (periplasm)

79. Phosphatidylglycerol phosphate phosphatase (periplasm, n-C18:1), EC 3.1.3.27
   H2O + Phosphatidylglycerophosphate (dioctadec-11-enoyl, n-C18:1) => Phosphatidylglycerol (dioctadec-11-enoyl, n-C18:1) + Phosphate  (periplasm)

80. Phospholipase A1 (phosphatidylethanolamine, n-C12:0) (periplasm)
   H2O + Phosphatidylethanolamine (didodecanoyl, n-C12:0) => 2-Acyl-sn-glycero-3-phosphoethanolamine (n-C12:0) + Dodecanoate (n-C12:0) + H+  (periplasm)

81. Phospholipase A1 (phosphatidylethanolamine, n-C14:0) (periplasm)
   H2O + Phosphatidylethanolamine (ditetradecanoyl, n-C14:0) => 2-Acyl-sn-glycero-3-phosphoethanolamine (n-C14:0) + H+ + Tetradecanoate (n-C14:0)  (periplasm)

82. Phospholipase A1 (phosphatidylethanolamine, n-C14:1) (periplasm)
   H2O + Phosphatidylethanolamine (ditetradec-7-enoyl, n-C14:1) => 2-Acyl-sn-glycero-3-phosphoethanolamine (n-C14:1) + H+ + Tetradecenoate (n-C14:1)  (periplasm)

83. Phospholipase A1 (phosphatidylethanolamine, n-C16:0) (periplasm), EC 3.1.1.32
   H2O + Phosphatidylethanolamine (dihexadecanoyl, n-C16:0) => 2-Acyl-sn-glycero-3-phosphoethanolamine (n-C16:0) + H+ + Hexadecanoate (n-C16:0)  (periplasm)

84. Phospholipase A1 (phosphatidylethanolamine, n-C16:1) (periplasm)
   H2O + Phosphatidylethanolamine (dihexadec-9enoyl, n-C16:1) => 2-Acyl-sn-glycero-3-phosphoethanolamine (n-C16:1) + H+ + Hexadecenoate (n-C16:1)  (periplasm)

85. Phospholipase A1 (phosphatidylethanolamine, n-C18:0) (periplasm), EC 3.1.1.32
   H2O + Phosphatidylethanolamine (dioctadecanoyl, n-C18:0) => 2-Acyl-sn-glycero-3-phosphoethanolamine (n-C18:0) + H+ + Octadecanoate (n-C18:0)  (periplasm)

86. Phospholipase A1 (phosphatidylethanolamine, n-C18:1) (periplasm)
   H2O + Phosphatidylethanolamine (dioctadec-11-enoyl, n-C18:1) => 2-Acyl-sn-glycero-3-phosphoethanolamine (n-C18:1) + H+ + Octadecenoate (n-C18:1)  (periplasm)

87. Phospholipase A2 (phosphatidate, n-C12:0) (periplasm), EC 3.1.1.4
   H2O + 1,2-didodecanoyl-sn-glycerol 3-phosphate => 1-dodecanoyl-sn-glycerol 3-phosphate + Dodecanoate (n-C12:0) + H+  (periplasm)

88. Lysophospholipase L1 (2-acylglycerophosphotidate, n-C12:0) (periplasm), EC 3.1.1.5
   1-dodecanoyl-sn-glycerol 3-phosphate + H2O => Dodecanoate (n-C12:0) + Glycerol 3-phosphate + H+  (periplasm)

Genes: k141_16_4, k141_20_126, k141_28_474, k141_5_126, k141_5_63, k141_19_35, k141_20_116, k141_28_463